One subsystem of Path2Models BMID000000141861, a genome-scale metabolic model of Mycoplasma mobile (strain ATCC 43663 / 163K / NCTC 11711): 14 reactions and 9 genes.
The model assigns no subsystems; reactions are grouped by the KEGG pathway of their KEGG reaction, so a group may be only a fragment of its pathway. Arrows are two-way because the pipeline did not curate directions.

- H(+) + NADH(2-) + oxaloacetate <-> NAD(+) + (S)-malate in the intracellular. (S)-malate:NAD+ oxidoreductase (EC 1.1.1.299, 1.1.1.37, 1.1.1.38), encoded by MetaCyc_GH6Y_41_MONOMER.
- H2O + fumarate(2-) <-> (S)-malate in the intracellular. (S)-malate hydro-lyase (fumarate-forming) (EC 4.2.1.2), no gene assigned.
- H(+) + NADH(2-) + Enzyme N6-(lipoyl)lysine <-> dihydrolipoylprotein + NAD(+) in the intracellular. enzyme N6-(dihydrolipoyl)lysine:NAD+ oxidoreductase (EC 1.8.1.4), encoded by MMOB1750 or MMOB5800 or MMOB5810 or MMOB5820 or MMOB5830 or MMOB5840.
- dihydrolipoylprotein + acetyl-CoA(4-) <-> CoA + [Dihydrolipoyllysine-residue acetyltransferase] S-acetyldihydrolipoyllysine in the intracellular. acetyl-CoA:enzyme N6-(dihydrolipoyl)lysine S-acetyltransferase (EC 2.3.1.12), encoded by MMOB5810 or MMOB5820 or MMOB1750 or MMOB5800 or MMOB5830 or MMOB5840.
- H(+) + [Dihydrolipoyllysine-residue acetyltransferase] S-acetyldihydrolipoyllysine + Thiamine diphosphate <-> 2-Hydroxyethyl-ThPP + Enzyme N6-(lipoyl)lysine in the intracellular. R03270 (EC 1.2.4.1), encoded by MMOB5830 or MMOB5840 or MMOB1750 or MMOB5800 or MMOB5810 or MMOB5820.
- H(+) + H(+) + pyruvate + Thiamine diphosphate <-> CO(2) + 2-Hydroxyethyl-ThPP in the intracellular. pyruvate:thiamin diphosphate acetaldehydetransferase (decarboxylating) (EC 1.2.4.1, 2.2.1.6, 4.1.1.1), encoded by MMOB5830 or MMOB5840 or MMOB1750 or MMOB5800 or MMOB5810 or MMOB5820 or MetaCyc_GH6Y_616_MONOMER or MetaCyc_GH6Y_617_MONOMER.
- H(+) + CO(2) + reduced ferredoxin + acetyl-CoA(4-) <-> CoA + oxidized ferredoxin + pyruvate in the intracellular. pyruvate:ferredoxin 2-oxidoreductase (CoA-acetylating) (EC 1.2.7.-, 1.2.7.1), encoded by MMOB1750 or MMOB5800 or MMOB5810 or MMOB5820 or MMOB5830 or MMOB5840.
- 2 H(+) + CO(2) + 2 reduced ferredoxin + succinyl-CoA(5-) <-> CoA + 2 oxidized ferredoxin + 2-oxoglutarate in the intracellular. 2-oxoglutarate:ferredoxin oxidoreductase (decarboxylating) (EC 1.2.7.3), encoded by MMOB1750 or MMOB5800.
- 2 H(+) + 2-oxoglutarate + Thiamine diphosphate <-> CO(2) + 3-Carboxy-1-hydroxypropyl-ThPP in the intracellular. R00621 (EC 1.2.4.2), encoded by MMOB1750 or MMOB5800.
- [Dihydrolipoyllysine-residue succinyltransferase] S-succinyldihydrolipoyllysine + Thiamine diphosphate <-> 3-Carboxy-1-hydroxypropyl-ThPP + Enzyme N6-(lipoyl)lysine in the intracellular. R03316 (EC 1.2.4.2), encoded by MMOB1750 or MMOB5800.
- H(+) + oxalatosuccinate(3-) <-> CO(2) + 2-oxoglutarate in the intracellular. oxalosuccinate carboxy-lyase (2-oxoglutarate-forming) (EC 1.1.1.41, 1.1.1.42, 4.1.1.-), no gene assigned.
- dihydrolipoylprotein + succinyl-CoA(5-) <-> CoA + [Dihydrolipoyllysine-residue succinyltransferase] S-succinyldihydrolipoyllysine in the intracellular. succinyl-CoA:enzyme N6-(dihydrolipoyl)lysine S-succinyltransferase (EC 2.3.1.61), encoded by MMOB1750 or MMOB5800.
- H2O + cis-aconitate(3-) <-> citrate in the intracellular. citrate hydro-lyase (cis-aconitate-forming) (EC 4.2.1.3, 4.2.1.4), no gene assigned.
- H2O + acetyl-CoA(4-) + oxaloacetate <-> H(+) + CoA + citrate in the intracellular. acetyl-CoA:oxaloacetate C-acetyltransferase (thioester-hydrolysing) (EC 2.3.3.1, 2.3.3.3, 4.1.3.7), no gene assigned.

Subsystem: Citrate cycle (TCA cycle)